NP_bin_63_pep (JianfengLiu1/Biohydrogen_GEMs_iMeta): genome-scale metabolic model of an organism or community that the file does not name
File NP_bin_63_pep.xml in the GitHub repository JianfengLiu1/Biohydrogen_GEMs_iMeta.

The model has 692 reactions, 539 metabolites and 241 genes. Metabolites by compartment: cytosol 414, extracellular space 108, periplasm 17.
The model file names no subsystems; reactions are grouped by the subsystem or pathway that their identifiers have in BiGG, VMH, KEGG or MetaCyc, so a group may be only a fragment of its pathway.

Subsystems (reactions, genes):
- Exchange and demand reactions: 111, 0
- Cofactor and Prosthetic Group Biosynthesis: 62, 38
- Transport: 46, 31
- Nucleotide Salvage Pathway: 34, 18
- Alternate Carbon Metabolism: 31, 15
- Purine and Pyrimidine Biosynthesis: 21, 16
- Cell Envelope Biosynthesis: 20, 6
- Transport, extracellular: 19, 4
- Tyrosine, Tryptophan, and Phenylalanine Metabolism: 19, 12
- Valine, leucine, and isoleucine metabolism: 17, 14
- Amino Acid Metabolism: 14, 4
- Reactions with no subsystem: 13, 4
- Methionine Metabolism: 12, 4
- Glycolysis / Gluconeogenesis: 12, 11
- Transport, Outer Membrane Porin: 11, 1
- Arginine and proline metabolism: 11, 10
- Threonine and Lysine Metabolism: 11, 8
- Histidine metabolism: 11, 9
- Oxidative Phosphorylation: 11, 5
- Citric Acid Cycle: 10, 9
- Transport, Inner Membrane: 9, 3
- Inorganic Ion Transport and Metabolism: 9, 6
- Pyruvate metabolism: 8, 4
- Pentose phosphate pathway: 8, 2
- Butanoate metabolism: 7, 2
- Aromatic Compound degradation: 6, 1
- Glycine and Serine Metabolism: 6, 3
- Metabolite Repair: 6, 1
- Pyrimidine metabolism: 5, 3
- Folate Metabolism: 5, 1
- Glutamate metabolism: 5, 8
- Thiamine metabolism: 4, 2
- Alanine and Aspartate Metabolism: 4, 2
- Pyrimidine catabolism: 4, 1
- Nucleotide Metabolism: 4, 1
- Sterol Biosynthesis: 4, 2
- Cofactor and Prosthetic Group Metabolism: 4, 0
- Central Metabolism: 3, 2
- Phenylalanine, tyrosine and tryptophan biosynthesis: 3, 3
- Fatty acid activation: 3, 1
- Fructose and mannose metabolism: 3, 1
- Nitrogen metabolism: 3, 0
- Vitamins and Cofactor Biosynthesis: 3, 1
- Amino acids and related molecules: 3, 3
- Channel-type facilitator: 3, 2
- Alanine, aspartate and glutamate metabolism: 2, 0
- Murein Recycling: 2, 1
- Riboflavin metabolism: 2, 2
- Glycine, serine and threonine metabolism: 2, 0
- ROS Detoxification: 2, 2
- Secondary transporters: 2, 2
- One carbon pool by folate: 2, 0
- Folate biosynthesis: 2, 0
- NAD Metabolism: 2, 2
- Polyprenyl Metabolism: 2, 1
- Purine metabolism: 2, 1
- Biomass and maintenance functions: 2, 2
- Transport of unknown mechanism: 2, 0
- Pantothenate and CoA biosynthesis: 1, 0
- Membrane Lipid Metabolism: 1, 1
- Propanoate metabolism: 1, 1
- Alternate Carbon, Butanediol Metabolism: 1, 2
- IMP Biosynthesis: 1, 1
- Ubiquinone Biosynthesis: 1, 0
- Nicotinate and nicotinamide metabolism: 1, 1
- Oxidoreduction of electron transfer metabolites: 1, 2
- Transport, Outer Membrane: 1, 0
- Alternate Carbon and Nitrogen source, D Amino acids Metabolism: 1, 0
- Fatty Acid Degradation: 1, 1
- Methane metabolism: 1, 3
- Iron uptake and metabolism: 1, 0
- Glycerophospholipid metabolism: 1, 1
- Putative Transporters: 1, 0
- Glutathione metabolism: 1, 1
- Hydrogen production: 1, 1
- Cholesterol metabolism: 1, 1
- Energy Metabolism: 1, 1
- Citrate cycle (TCA cycle): 1, 1
- Stickland Reaction: 1, 1
- Carbohydrates and related molecules: 1, 0
- Inositol phosphate metabolism: 1, 1
- ATP-driven transport: 1, 1
- Other: 1, 0
- TCA cycle: 1, 2
- Anaplerotic Reactions: 1, 1
- Nucleotides and nucleic acids: 1, 1
- Translation: 1, 0
- PEP-dependent transporter: 1, 0
- Aminosugar metabolism: 1, 1
- Amino sugar and nucleotide sugar metabolism: 1, 0
- Sulfur metabolism: 1, 0
- Cysteine and methionine metabolism: 1, 0
- Cell Wall/Membrane/Envelope Metabolism: 1, 0
- Nucleotides: 1, 0
- Pyrimidine Biosynthesis: 1, 0
- Wood Ljungadhl Pathway: 1, 0
- Coenzymes and prosthetic groups: 1, 0
- Phosphate and sulfur: 1, 0
- Amino acid metabolism: Valine, Leucine and Isoleucine biosynthesis: 1, 0
- Lipid Metabolism: 1, 0
- Cofactor and Prosthetic Group Biosynthesis, Thiamine Metabolism: 1, 0
- Intracellular demand: 1, 0
- Glycerolipid metabolism: 1, 0
- Ubiquinone and other terpenoid-quinone biosynthesis: 1, 0
- Nitrite metabolism: 1, 0
- Starch and sucrose metabolism: 1, 0

Biomass reaction Biomass reaction: 0.000223 10-Formyltetrahydrofolate + 0.513689 L-Alanine + 0.000223 S-Adenosyl-L-methionine + 0.295792 L-Arginine + 0.241055 L-Asparagine + 0.241055 L-Aspartate + 54.1248 ATP + 0.005205 Calcium + 0.005205 Chloride + 0.000576 Coenzyme A + 0.0001 Co2+ + 0.133508 CTP + 0.000709 Copper + 0.09158 L-Cysteine + 0.026166 DATP + 0.027017 DCTP + 0.027017 DGTP + 0.026166 DTTP + 0.000223 Flavin adenine dinucleotide oxidized + 0.006715 Fe2+ + 0.007808 Iron (Fe3+) + 0.26316 L-Glutamine + 0.26316 L-Glutamate + 0.612638 Glycine + 0.215096 GTP + 48.6015 H2O + 0.094738 L-Histidine + 0.290529 L-Isoleucine + 0.195193 Potassium + 0.450531 L-Leucine + 0.343161 L-Lysine + 0.153686 L-Methionine + 0.008675 Magnesium + 0.000223 5,10-Methylenetetrahydrofolate + 0.000691 Manganese + 0.0001 Menaquinol 8 + 0.001831 Nicotinamide adenine dinucleotide + 0.000447 Nicotinamide adenine dinucleotide phosphate + 0.185265 L-Phenylalanine + 0.221055 L-Proline + 0.000223 Pyridoxal 5'-phosphate + 0.000223 Riboflavin C17H20N4O6 + 0.215792 L-Serine + 0.004338 Sulfate + 0.000223 5,6,7,8-Tetrahydrofolate + 0.000223 Thiamine diphosphate + 0.253687 L-Threonine + 0.056843 L-Tryptophan + 0.137896 L-Tyrosine + 0.1 Undecaprenyl-diphospho-N-acetylmuramoyl-(N-acetylglucosamine)-L-ala-D-glu-meso-2,6-diaminopimeloyl-D-ala-D-ala + 0.144104 UTP + 0.423162 L-Valine + 0.000341 Zinc => 53.95 ADP + 53.95 H+ + 53.9457 Phosphate + 0.773903 Diphosphate